One subsystem of YL58 (AGStecher/OMM12-Resource), a genome-scale metabolic model of Blautia producta: 6 reactions and 4 genes.

1. ATP:shikimate 3-phosphotransferase, EC 2.7.1.71
   ATP + Shikimate → H+ + ADP + 3-phosphoshikimate  (cytosol)
   KEGG R02412; MetaNetX MNXR104379

2. Phosphoenolpyruvate:3-phosphoshikimate 5-O-(1-carboxyvinyl)-transferase, EC 2.5.1.19
   Phosphoenolpyruvate + 3-phosphoshikimate ⇌ Phosphate + 5-O--1-Carboxyvinyl-3-phosphoshikimate  (cytosol)
   Genes: QQQ93268_1
   KEGG R03460; MetaNetX MNXR103226

3. 5-O-(1-Carboxyvinyl)-3-phosphoshikimate phosphate-lyase (chorismate-forming), EC 4.2.3.5, 4.6.1.4
   5-O--1-Carboxyvinyl-3-phosphoshikimate → Phosphate + Chorismate  (cytosol)
   Genes: QQQ95499_1
   KEGG R01714; MetaNetX MNXR96709

4. Shikimate:NADP+ 3-oxidoreductase, EC 1.1.1.282
   NADP + Shikimate ⇌ H+ + NADPH + 3-Dehydroshikimate  (cytosol)
   Genes: QQQ95582_1
   KEGG R02413; MetaNetX MNXR104378

5. Shikimate:NADP+ 5-oxidoreductase, EC 1.1.1.25
   NADP + Shikimate ⇌ H+ + NADPH + 5-Dehydroshikimate  (cytosol)
   Genes: QQQ95582_1

6. 3-Dehydroquinate hydro-lyase, EC 4.2.1.10
   5-Dehydroquinate → H2O + 3-Dehydroshikimate  (cytosol)
   Genes: QQQ92320_1
   KEGG R03084; MetaNetX MNXR97449

Genes: QQQ95499_1, QQQ95582_1, QQQ92320_1, QQQ93268_1

Subsystem: chorismate biosynthesis from 3-dehydroquinate